KBase model GCF_000177535.2: Valine, leucine and isoleucine biosynthesis
Organism: Corynebacterium resistens DSM 45100
8 reactions and 6 genes.
The model file names no subsystems; reactions are grouped by the subsystem or pathway that their identifiers have in BiGG, VMH, KEGG or MetaCyc, so a group may be only a fragment of its pathway.

reaction | equation | compartment | EC | gene rule | PMID
acetyl-CoA:3-methyl-2-oxobutanoate C-acetyltransferase (thioester-hydrolysing, carboxymethyl-forming) | H2O + Acetyl-CoA + 3-Methyl-2-oxobutanoate → CoA + H+ + 2-Isopropylmalate | cytosol | 2.3.3.13, 4.1.3.12 | CRES_RS10625 | -
2-Isopropylmalate hydro-lyase | 2-Isopropylmalate ⇌ H2O + 2-Isopropylmaleate | cytosol | 4.2.1.33 | CRES_RS06770 or CRES_RS06775 or (CRES_RS06775 and CRES_RS06770) | -
3-Isopropylmalate hydro-lyase | 3-Isopropylmalate ⇌ H2O + 2-Isopropylmaleate | cytosol | 4.2.1.33 | CRES_RS06770 or CRES_RS06775 or (CRES_RS06775 and CRES_RS06770) | -
(S)-2-Aceto-2-hydroxybutanoate:NADP+ oxidoreductase (isomerizing) | 2-Aceto-2-hydroxybutanoate ⇌ (R)-3-Hydroxy-3-methyl-2-oxopentanoate | cytosol | 1.1.1.86, 5.4.99.3 | CRES_RS07075 | -
(R)-2,3-Dihydroxy-3-methylpentanoate:NADP+ oxidoreductase (isomerizing) | NADP + 2,3-Dihydroxy-3-methylvalerate ⇌ NADPH + H+ + (R)-3-Hydroxy-3-methyl-2-oxopentanoate | cytosol | 1.1.1.86 | CRES_RS07075 | -
3-Isopropylmalate:NAD+ oxidoreductase | NAD + 3-Isopropylmalate ⇌ NADH + H+ + 2-isopropyl-3-oxosuccinate | cytosol | 1.1.1.85 | CRES_RS07040 | -
(R)-2,3-Dihydroxy-3-methylpentanoate hydro-lyase | 2,3-Dihydroxy-3-methylvalerate → H2O + 3MOP | cytosol | 4.2.1.9 | CRES_RS07100 | -
(R)-2,3-Dihydroxy-3-methylbutanoate:NADP+ oxidoreductase (isomerizing) | NADP + 2,3-Dihydroxy-isovalerate ⇌ NADPH + H+ + 2-Oxo-3-hydroxyisovalerate | cytosol | 1.1.1.86 | CRES_RS07075 | -

Genes: CRES_RS10625, CRES_RS07075, CRES_RS06770, CRES_RS06775, CRES_RS07040, CRES_RS07100